SRR9275564.asm1 (Gibbons-Lab/2021_microbiome_course_data): Central Metabolism
Organism: an organism or community that the file does not name
6 reactions and 11 genes.
The model file names no subsystems; reactions are grouped by the subsystem or pathway that their identifiers have in BiGG, VMH, KEGG or MetaCyc, so a group may be only a fragment of its pathway.

1. 1,3-propanediol dehydrogenase (13PPDH), EC 1.1.1.202
   3-Hydroxypropanal + H+ + NADH <=> 1,3-Propanediol + NAD+  (cytosol)
   Genes: k141_120_14

2. Isobutyryl-CoA mutase (IBTMr), EC 5.4.99.13
   Butanoyl-CoA <=> Isobutyryl-CoA  (cytosol)
   Genes: k141_197_58

3. Inositol 2-dehydrogenase (INS2D), EC 1.1.1.18
   Myo-Inositol + NAD+ => 2-Inosose + H+ + NADH  (cytosol)
   Genes: k141_177_4 or k141_199_73 or k141_218_87

4. 3-oxoacid CoA-transferase (Succinyl-CoA: acetoacetate) (OCOAT1), EC 2.8.3.5
   Acetoacetate + Succinyl-CoA <=> Acetoacetyl-CoA + Succinate  (cytosol)
   Genes: k141_262_22

5. Fumarate reductase / succinate dehydrogenase (irreversible) (periplasmic, membrane potential dissipating) (FRD2rpp)
   2 H+ [periplasm] + Menaquinone 8 [cytosol] + Succinate [cytosol] => Fumarate [cytosol] + 2 H+ [cytosol] + Menaquinol 8 [cytosol]
   Genes: k141_262_41 or (k141_362_45 and k141_362_46 and k141_362_47)

6. Pyruvate,phosphate dikinase. (PPDK), EC 2.7.9.1
   ATP + Phosphate + Pyruvate => AMP + H+ + Phosphoenolpyruvate + Diphosphate  (cytosol)
   Genes: k141_169_6